B_thetaiotaomicron (behzadk/ParaGEM): Methionine Metabolism
Organism: an organism or community that the file does not name
13 reactions and 11 genes.
The model file names no subsystems; reactions are grouped by the subsystem or pathway that their identifiers have in BiGG, VMH, KEGG or MetaCyc, so a group may be only a fragment of its pathway.

1. Cystathionine b-lyase (CYSTL), EC 4.4.1.8
   L-Cystathionine + H2O => L-Homocysteine + Ammonium + Pyruvate  (cytosol)
   Genes: AAO76505_1 or AAO79243_1

2. Adenosylhomocysteinase (AHCi), EC 3.3.1.1
   S-Adenosyl-L-homocysteine + H2O <=> Adenosine + L-Homocysteine  (cytosol)
   Genes: AAO77903_1

3. Methionine synthase (METS), EC 2.1.1.13
   5-Methyltetrahydrofolate + L-Homocysteine => H+ + L-Methionine + 5,6,7,8-Tetrahydrofolate  (cytosol)
   Genes: AAO75287_1 or AAO75447_1

4. Methionine adenosyltransferase (METAT), EC 2.5.1.6
   ATP + H2O + L-Methionine => S-Adenosyl-L-methionine + Phosphate + Diphosphate  (cytosol)
   Genes: AAO78325_1

5. Cytosine 5 methyltransferase (CYTOM), EC 2.1.1.37
   S-Adenosyl-L-methionine + Cytosine <=> S-Adenosyl-L-homocysteine + H+ + 5-Methylcytosine  (cytosol)

6. S-adenosylhomocysteine nucleosidase (AHCYSNS), EC 3.2.2.9
   S-Adenosyl-L-homocysteine + H2O => Adenine + S-Ribosyl-L-homocysteine  (cytosol)
   Genes: AAO79556_1

7. METS (METS_1), EC 2.1.1.13
   5-Methyltetrahydrofolate + L-Homocysteine => L-Methionine + 5,6,7,8-Tetrahydrofolate  (cytosol)
   Genes: AAO75287_1

8. Homoserine O trans acetylase (HSERTA), EC 2.3.1.31
   Acetyl-CoA + L-Homoserine <=> Coenzyme A + O Acetyl L homoserine  (cytosol)
   Genes: AAO77494_1 or AAO77520_1

9. O acetylhomoserine  thiol  lyase (AHSERL2), EC 2.5.1.49
   Hydrogen sulfide + O Acetyl L homoserine => Acetate + H+ + L-Homocysteine  (cytosol)
   Genes: AAO77030_1 or AAO77494_1

10. Homoserine O-succinyltransferase (HSST), EC 2.3.1.46
   L-Homoserine + Succinyl-CoA => Coenzyme A + O-Succinyl-L-homoserine  (cytosol)
   Genes: AAO77520_1

11. O-succinylhomoserine lyase (H2S) (SHSL2r), EC 2.5.1.48
   Hydrogen sulfide + O-Succinyl-L-homoserine => H+ + L-Homocysteine + Succinate  (cytosol)
   Genes: AAO77494_1

12. L-methionine-S-oxide reductase (METSOXR1), EC 1.8.4.14
   L-Methionine Sulfoxide + Reduced thioredoxin => H2O + L-Methionine + Oxidized thioredoxin  (cytosol)
   Genes: AAO77606_1

13. L-methionine-R-sulfoxide reductase (METSOXR2), EC 1.8.4.14
   L-methionine-R-sulfoxide + Reduced thioredoxin => H2O + L-Methionine + Oxidized thioredoxin  (cytosol)
   Genes: AAO77606_1